One subsystem of EMBL GEMs Rothia dentocariosa ATCC 17931, a genome-scale metabolic model of Rothia dentocariosa ATCC 17931: 3 reactions and 4 genes.
The model file names no subsystems; reactions are grouped by the subsystem or pathway that their identifiers have in BiGG, VMH, KEGG or MetaCyc, so a group may be only a fragment of its pathway.

reaction | equation | compartment | EC | gene rule | PMID
Acyl Carrier Protein Synthase | CoA + H2O -> 2 H+ + Pantetheine 4'-phosphate + Adenosine 3',5'-bisphosphate | cytosol | 3.6.1.- | HMPREF0733_RS02220 [WP_013397761_1] | -
2C-methyl-D-erythritol 2,4 cyclodiphosphate dehydratase | 2-C-methyl-D-erythritol 2,4-cyclodiphosphate + H+ + Ferredoxin (reduced form 4:2) -> 1-hydroxy-2-methyl-2-(E)-butenyl 4-diphosphate + H2O + Ferredoxin (oxidized form 4:2) | cytosol | - | ispG [WP_080513870_1] | -
Phosphopantothenate-cysteine ligase | D-4'-Phosphopantothenate + CTP + L-Cysteine -> N-((R)-4-Phosphopantothenoyl)-L-cysteine + CDP + H+ + Phosphate | cytosol | 6.3.2.5 | HMPREF0733_RS10945 [WP_013398291_1] or HMPREF0733_RS09495 [WP_013399110_1] | -

Genes: HMPREF0733_RS02220, ispG, HMPREF0733_RS10945, HMPREF0733_RS09495

Subsystem: Vitamins and Cofactor Biosynthesis